Metabolic pathways - Paenibacillus sp. FSL R7-0273 (part 4 of 7)
KEGG pathway paea01100
Organism: Paenibacillus sp. FSL R7-0273 (Prokaryotes > Bacteria > Bacilli > Paenibacillus)
The steps and any description are KEGG's general ones. This genome's genes are matched to them by orthology.

Pimeloyl-ACP biosynthesis, BioC-BioH pathway, malonyl-ACP => pimeloyl-ACP (module M00572, partly present):
3. 3-Ketoglutaryl-[acp] methyl ester <=> 3-Hydroxyglutaryl-[acp] methyl ester. 3-Ketoglutaryl-[acp] methyl ester + NADPH + H+ <=> 3-Hydroxyglutaryl-[acp] methyl ester + NADP+ (R10116, EC 1.1.1.100). Catalysed by 3-oxoacyl-[acyl-carrier protein] reductase: R70723_13095, R70723_14805, R70723_19265, R70723_25705, R70723_31530.
4. 3-Hydroxyglutaryl-[acp] methyl ester <=> Enoylglutaryl-[acp] methyl ester. 3-Hydroxyglutaryl-[acp] methyl ester <=> Enoylglutaryl-[acp] methyl ester + H2O (R10117, EC 4.2.1.59). Catalysed by 3-hydroxyacyl-[acyl-carrier-protein] dehydratase: R70723_30510.
5. Enoylglutaryl-[acp] methyl ester <=> Glutaryl-[acp] methyl ester. Reaction R10118. No gene is listed for this step.
6. Glutaryl-[acp] methyl ester <=> 3-Ketopimeloyl-[acp] methyl ester. Glutaryl-[acp] methyl ester + Malonyl-[acyl-carrier protein] <=> 3-Ketopimeloyl-[acp] methyl ester + CO2 + Acyl-carrier protein (R10119, EC 2.3.1.179). Catalysed by 3-oxoacyl-[acyl-carrier-protein] synthase II: R70723_14155, R70723_14815, R70723_17105, R70723_18635, R70723_25545.
7. 3-Ketopimeloyl-[acp] methyl ester <=> 3-Hydroxypimeloyl-[acp] methyl ester. 3-Ketopimeloyl-[acp] methyl ester + NADPH + H+ <=> 3-Hydroxypimeloyl-[acp] methyl ester + NADP+ (R10120, EC 1.1.1.100). Catalysed by 3-oxoacyl-[acyl-carrier protein] reductase: R70723_13095, R70723_14805, R70723_19265, R70723_25705, R70723_31530.
8. 3-Hydroxypimeloyl-[acp] methyl ester <=> Enoylpimeloyl-[acp] methyl ester. 3-Hydroxypimeloyl-[acp] methyl ester <=> Enoylpimeloyl-[acp] methyl ester + H2O (R10121, EC 4.2.1.59). Catalysed by 3-hydroxyacyl-[acyl-carrier-protein] dehydratase: R70723_30510.
9. Enoylpimeloyl-[acp] methyl ester <=> Pimeloyl-[acyl-carrier protein] methyl ester. Reaction R10122. No gene is listed for this step.
10. Pimeloyl-[acyl-carrier protein] methyl ester <=> Pimeloyl-[acyl-carrier protein]. Reaction R09725. No gene is listed for this step.

Cobalamin biosynthesis, aerobic, uroporphyrinogen III => precorrin 2 => cobyrinate a,c-diamide (module M00925, partly present):
1. Uroporphyrinogen III <=> Precorrin 2. Reaction R03194 (R70723_15500, R70723_26050), as in step 1 of module M00924.
2. Precorrin 2 <=> Precorrin 3A. S-Adenosyl-L-methionine + Precorrin 2 <=> S-Adenosyl-L-homocysteine + Precorrin 3A + H+ (R03948, EC 2.1.1.130). Catalysed by precorrin-2/cobalt-factor-2 C20-methyltransferase: R70723_09450.
3. Precorrin 3A <=> Precorrin 3B. Reaction R05217. No gene is listed for this step.
4. Precorrin 3B <=> Precorrin 4. Reaction R05180. No gene is listed for this step.
5. Precorrin 4 <=> Precorrin 5. S-Adenosyl-L-methionine + Precorrin 4 <=> S-Adenosyl-L-homocysteine + Precorrin 5 (R05181, EC 2.1.1.133). Catalysed by precorrin-4/cobalt-precorrin-4 C11-methyltransferase: R70723_09455.
6. Precorrin 5 <=> Precorrin 6X. Reaction R05219. No gene is listed for this step.
7. Precorrin 6X <=> Precorrin 6Y. Reaction R05150. No gene is listed for this step.
8. Precorrin 6Y <=> Precorrin 8X. 2 S-Adenosyl-L-methionine + Precorrin 6Y <=> 2 S-Adenosyl-L-homocysteine + Precorrin 8X + CO2 (R05149, EC 2.1.1.132). Catalysed by precorrin-6B C5,15-methyltransferase / cobalt-precorrin-6B C5,C15-methyltransferase: R70723_09445.
9. Precorrin 8X <=> Hydrogenobyrinate (R05177, EC 5.4.99.61). Catalysed by precorrin-8X/cobalt-precorrin-8 methylmutase: R70723_09435.
10. Hydrogenobyrinate <=> Hydrogenobyrinate a,c diamide. Hydrogenobyrinate + 2 L-Glutamine + 2 ATP + 2 H2O <=> Hydrogenobyrinate a,c diamide + 2 Orthophosphate + 2 L-Glutamate + 2 ADP (R05224, EC 6.3.5.9). Catalysed by cobyrinic acid a,c-diamide synthase: R70723_09465.
11. Hydrogenobyrinate a,c diamide <=> Cob(II)yrinate a,c diamide. Reaction R05227. No gene is listed for this step.

Methylcitrate cycle (module M00982, partly present):
1. Oxaloacetate + Propanoyl-CoA <=> 2-Methylcitrate. 2-Methylcitrate + CoA <=> Propanoyl-CoA + Oxaloacetate + H2O (R00931, EC 2.3.3.5). Catalysed by 2-methylcitrate synthase: R70723_10585.
2. 2-Methylcitrate <=> 2-Methyl-trans-aconitate. Reaction R11263. No gene is listed for this step.
3. 2-Methyl-trans-aconitate <=> (Z)-But-2-ene-1,2,3-tricarboxylate. Reaction R11264. No gene is listed for this step.
4. (Z)-But-2-ene-1,2,3-tricarboxylate <=> (2S,3R)-3-Hydroxybutane-1,2,3-tricarboxylate. (2S,3R)-3-Hydroxybutane-1,2,3-tricarboxylate <=> (Z)-But-2-ene-1,2,3-tricarboxylate + H2O (R04425, EC 4.2.1.99). Catalysed by aconitate hydratase A / 2-methylisocitrate dehydratase: R70723_02760.
5. (2S,3R)-3-Hydroxybutane-1,2,3-tricarboxylate <=> Succinate. Reaction R00409. No gene is listed for this step.
6. Succinate <=> Fumarate. Reaction R02164 (sdhA, sdhB, R70723_27080), as in step 8 of module M00009.
7. Fumarate <=> (S)-Malate. Reaction R01082 (R70723_10640), as in step 9 of module M00009.
8. (S)-Malate <=> Oxaloacetate. Reaction R00342 (R70723_10595), as in step 10 of module M00009. Alternatively: Reaction R00361 (R70723_32025), as in step 10 of module M00009.

Menaquinone biosynthesis, futalosine pathway (module M00930, partly present):
1. Chorismate <=> 3-[(1-Carboxyvinyl)oxy]benzoate. Chorismate <=> 3-[(1-Carboxyvinyl)oxy]benzoate + H2O (R10666, EC 4.2.1.151). Catalysed by chorismate dehydratase: R70723_21365.
2. 3-[(1-Carboxyvinyl)oxy]benzoate <=> 6-Amino-6-deoxyfutalosine. S-Adenosyl-L-methionine + 3-[(1-Carboxyvinyl)oxy]benzoate + H2O <=> 6-Amino-6-deoxyfutalosine + L-Methionine + HCO3- (R10667, EC 2.5.1.120). Catalysed by aminodeoxyfutalosine synthase: R70723_27240.
3. 6-Amino-6-deoxyfutalosine <=> Futalosine. Reaction R10695. No gene is listed for this step.
4. Futalosine <=> Dehypoxanthine futalosine. Futalosine + H2O <=> Dehypoxanthine futalosine + Hypoxanthine (R08587, EC 3.2.2.26). Catalysed by futalosine hydrolase: R70723_31260.
5. Dehypoxanthine futalosine <=> Cyclic dehypoxanthine futalosine. Dehypoxanthine futalosine + S-Adenosyl-L-methionine <=> Cyclic dehypoxanthine futalosine + 5'-Deoxyadenosine + L-Methionine (R08588, EC 1.21.98.1). Catalysed by cyclic dehypoxanthinyl futalosine synthase: R70723_09505.
6. Cyclic dehypoxanthine futalosine <=> 1,4-Dihydroxy-6-naphthoate. Cyclic dehypoxanthine futalosine <=> 1,4-Dihydroxy-6-naphthoate + Glycerone (R08589, EC 4.1.99.29). Catalysed by 5,8-dihydroxy-2-naphthoate synthase: R70723_31265.

Purine degradation, xanthine => urea (module M00546, partly present):
1. Xanthine <=> Urate. Reaction R02103 or R02107. No gene is listed for this step.
2. Urate <=> 5-Hydroxyisourate. Urate + NADH + H+ + Oxygen <=> 5-Hydroxyisourate + NAD+ + H2O (R09514, EC 1.14.13.113). Catalysed by FAD-dependent urate hydroxylase: R70723_10940.
3. 5-Hydroxyisourate <=> 5-Hydroxy-2-oxo-4-ureido-2,5-dihydro-1H-imidazole-5-carboxylate. 5-Hydroxyisourate + H2O <=> 5-Hydroxy-2-oxo-4-ureido-2,5-dihydro-1H-imidazole-5-carboxylate (R06601, EC 3.5.2.17). Catalysed by 5-hydroxyisourate hydrolase: R70723_06985.
4. 5-Hydroxy-2-oxo-4-ureido-2,5-dihydro-1H-imidazole-5-carboxylate <=> (S)-Allantoin. 5-Hydroxy-2-oxo-4-ureido-2,5-dihydro-1H-imidazole-5-carboxylate <=> (S)-Allantoin + CO2 (R06604, EC 4.1.1.97). Catalysed by 2-oxo-4-hydroxy-4-carboxy-5-ureidoimidazoline decarboxylase: R70723_06980.
5. (S)-Allantoin <=> Allantoate. (S)-Allantoin + H2O <=> Allantoate (R02425, EC 3.5.2.5). Catalysed by allantoinase: R70723_05740, R70723_06990, R70723_28240.
6. Allantoate <=> Urea. Reaction R02422. No gene is listed for this step.

Adenine ribonucleotide degradation, AMP => Urate (module M00958, partly present):
1. AMP <=> IMP. Reaction R00181. No gene is listed for this step.
2. IMP <=> Inosine. IMP + H2O <=> Inosine + Orthophosphate (R01126, EC 3.1.3.5). Catalysed by 2',3'-cyclic-nucleotide 2'-phosphodiesterase / 3'-nucleotidase / 5'-nucleotidase: R70723_09510.
3. From the substrate of step 1: AMP <=> Adenosine. AMP + H2O <=> Adenosine + Orthophosphate (R00183, EC 3.1.3.5). Catalysed by 2',3'-cyclic-nucleotide 2'-phosphodiesterase / 3'-nucleotidase / 5'-nucleotidase: R70723_09510.
4. Adenosine <=> Inosine. Adenosine + H2O <=> Inosine + Ammonia (R01560, EC 3.5.4.4). Catalysed by purine-nucleoside/S-methyl-5'-thioadenosine phosphorylase / adenosine deaminase: R70723_24510.
5. Inosine <=> Hypoxanthine. Inosine + Orthophosphate <=> Hypoxanthine + alpha-D-Ribose 1-phosphate (R01863, EC 2.4.2.1). Catalysed by purine-nucleoside phosphorylase: R70723_22015; purine-nucleoside phosphorylase: R70723_16705; purine-nucleoside/S-methyl-5'-thioadenosine phosphorylase / adenosine deaminase: R70723_24510; purine/pyrimidine-nucleoside phosphorylase: R70723_05955.
6. Hypoxanthine <=> Xanthine. Reaction R01768 or R01769. No gene is listed for this step.
7. Xanthine <=> Urate. Reaction R02103 or R02107. No gene is listed for this step.

Phenylalanine biosynthesis, chorismate => phenylpyruvate => phenylalanine (module M00024, partly present):
1. Chorismate <=> Prephenate (R01715, EC 5.4.99.5). Catalysed by chorismate mutase: R70723_21330; chorismate mutase: R70723_25870; 3-deoxy-7-phosphoheptulonate synthase / chorismate mutase: R70723_28775.
2. Prephenate <=> Phenylpyruvate. Prephenate <=> Phenylpyruvate + H2O + CO2 (R01373, EC 4.2.1.51). Catalysed by prephenate dehydratase: R70723_25855.
3. Phenylpyruvate <=> L-Phenylalanine. L-Phenylalanine + 2-Oxoglutarate <=> Phenylpyruvate + L-Glutamate (R00694, EC 2.6.1.9). Catalysed by histidinol-phosphate aminotransferase: R70723_21295.

Tyrosine biosynthesis, chorismate => HPP => tyrosine (module M00025, partly present):
1. Chorismate <=> Prephenate. Reaction R01715 (R70723_21330, R70723_25870, R70723_28775), as in step 1 of module M00024.
2. Prephenate <=> 3-(4-Hydroxyphenyl)pyruvate. Prephenate + NAD+ <=> 3-(4-Hydroxyphenyl)pyruvate + CO2 + NADH + H+ (R01728, EC 1.3.1.12). Catalysed by prephenate dehydrogenase: R70723_21290.
3. 3-(4-Hydroxyphenyl)pyruvate <=> L-Tyrosine. L-Tyrosine + 2-Oxoglutarate <=> 3-(4-Hydroxyphenyl)pyruvate + L-Glutamate (R00734, EC 2.6.1.9). Catalysed by histidinol-phosphate aminotransferase: R70723_21295.

Isoleucine biosynthesis, pyruvate => 2-oxobutanoate (module M00535, partly present):
1. Pyruvate <=> (R)-2-Methylmalate. Reaction R07399. No gene is listed for this step.
2. (R)-2-Methylmalate <=> 2-Methylmaleate. (R)-2-Methylmalate <=> 2-Methylmaleate + H2O (R03896, EC 4.2.1.35). Catalysed by 3-isopropylmalate/(R)-2-methylmalate dehydratase large subunit: R70723_21075; 3-isopropylmalate/(R)-2-methylmalate dehydratase small subunit: R70723_21070.
3. 2-Methylmaleate <=> D-erythro-3-Methylmalate. 2-Methylmaleate + H2O <=> D-erythro-3-Methylmalate (R03898, EC 4.2.1.35). Catalysed by 3-isopropylmalate/(R)-2-methylmalate dehydratase large subunit: R70723_21075; 3-isopropylmalate/(R)-2-methylmalate dehydratase small subunit: R70723_21070.
4. D-erythro-3-Methylmalate <=> 2-Oxobutanoate. 2-Oxobutanoate + CO2 + NADH + H+ <=> D-erythro-3-Methylmalate + NAD+ (R00994, EC 1.1.1.85). Catalysed by 3-isopropylmalate dehydrogenase: R70723_06480.

Assimilatory nitrate reduction, nitrate => ammonia (module M00531, partly present):
1. Nitrate <=> Nitrite. Nitrite + Acceptor + H2O <=> Nitrate + Reduced acceptor (R00798, EC 1.7.99.-). Catalysed by nitrate reductase / nitrite oxidoreductase, alpha subunit: narZ (R70723_16040); nitrate reductase / nitrite oxidoreductase, beta subunit: narH (R70723_16045); nitrate reductase gamma subunit: R70723_16055.
2. Nitrite <=> Ammonia. Ammonia + 3 NAD+ + 2 H2O <=> Nitrite + 3 NADH + 3 H+ (R00787, EC 1.7.1.4). Catalysed by nitrite reductase [NAD(P)H] small subunit: R70723_15490, R70723_22560; nitrite reductase [NAD(P)H] large subunit: R70723_15485, R70723_22565. Alternatively: Ammonia + 3 NADP+ + 2 H2O <=> Nitrite + 3 NADPH + 3 H+ (R00789, EC 1.7.1.4). Catalysed by nitrite reductase [NAD(P)H] small subunit: R70723_15490, R70723_22560; nitrite reductase [NAD(P)H] large subunit: R70723_15485, R70723_22565.

Betaine degradation, bacteria, betaine => pyruvate (module M00975, partly present):
1. Betaine <=> N,N-Dimethylglycine. Reaction R13016. No gene is listed for this step.
2. N,N-Dimethylglycine <=> Sarcosine. Reaction R01564 or R01565 or R13028. No gene is listed for this step.
3. Sarcosine <=> Glycine. Sarcosine + H2O + Oxygen <=> Glycine + Formaldehyde + Hydrogen peroxide (R00610, EC 1.5.3.1). Catalysed by sarcosine oxidase: R70723_07110.
4. Glycine <=> L-Serine. Reaction R00945 (R70723_30625), as in step 1 of module M00140.
5. L-Serine <=> Pyruvate. L-Serine <=> Pyruvate + Ammonia (R00220, EC 4.3.1.17, 4.3.1.19). Catalysed by L-serine dehydratase: R70723_01980, R70723_01985; threonine dehydratase: R70723_03070.

Methionine degradation (module M00035, partly present):
1. L-Methionine <=> S-Adenosyl-L-methionine. Orthophosphate + Diphosphate + S-Adenosyl-L-methionine <=> ATP + L-Methionine + H2O (R00177, EC 2.5.1.6). Catalysed by S-adenosylmethionine synthetase: R70723_30455.
2. S-Adenosyl-L-methionine <=> S-Adenosyl-L-homocysteine. Reaction R04858. No gene is listed for this step.
3. S-Adenosyl-L-homocysteine <=> L-Homocysteine. S-Adenosyl-L-homocysteine + H2O <=> Adenosine + L-Homocysteine (R00192, EC 3.13.2.1). Catalysed by adenosylhomocysteinase: R70723_24620.
4. L-Serine + L-Homocysteine <=> L-Cystathionine. Reaction R01290. No gene is listed for this step.

Polyamine biosynthesis, arginine => agmatine => putrescine => spermidine (module M00133, partly present):
1. L-Arginine <=> Agmatine. L-Arginine <=> Agmatine + CO2 (R00566, EC 4.1.1.19). Catalysed by arginine decarboxylase: R70723_13350.
2. Agmatine <=> Putrescine. Reaction R01157. No gene is listed for this step.
3. New starting compound: S-Adenosyl-L-methionine <=> S-Adenosylmethioninamine. Reaction R00178. No gene is listed for this step.
4. S-Adenosylmethioninamine + Putrescine <=> Spermidine. S-Adenosylmethioninamine + Putrescine <=> 5'-Methylthioadenosine + Spermidine (R01920, EC 2.5.1.16). Catalysed by spermidine synthase: R70723_03840.

Acylglycerol degradation (module M00098, partly present):
1. Triacylglycerol <=> 1,2-Diacyl-sn-glycerol. Triacylglycerol + H2O <=> 1,2-Diacyl-sn-glycerol + Fatty acid (R02250, EC 3.1.1.3). Catalysed by triacylglycerol lipase: R70723_20390.
2. 1,2-Diacyl-sn-glycerol <=> 1-Acylglycerol. 1,2-Diacyl-sn-glycerol + H2O <=> 1-Acylglycerol + Fatty acid (R02687, EC 3.1.1.3). Catalysed by triacylglycerol lipase: R70723_20390.
3. 1-Acylglycerol <=> Glycerol. Reaction R01351. No gene is listed for this step.

Glycogen degradation, glycogen => glucose-6P (module M00855, partly present):
1. Starch <=> D-Glucose 1-phosphate. Starch + Orthophosphate <=> Amylose + D-Glucose 1-phosphate (R02111, EC 2.4.1.1). Catalysed by glycogen phosphorylase: R70723_02615, R70723_03770; pullulanase: R70723_01520, R70723_09210.
2. D-Glucose 1-phosphate <=> D-Glucose 6-phosphate (R08639, EC 5.4.2.2). Catalysed by phosphoglucomutase: R70723_30505.

Guanine ribonucleotide degradation, GMP => Urate (module M00959, partly present):
1. GMP <=> Guanosine. GMP + H2O <=> Guanosine + Orthophosphate (R01227, EC 3.1.3.5). Catalysed by 2',3'-cyclic-nucleotide 2'-phosphodiesterase / 3'-nucleotidase / 5'-nucleotidase: R70723_09510.
2. Guanosine <=> Guanine. Guanosine + Orthophosphate <=> Guanine + alpha-D-Ribose 1-phosphate (R02147, EC 2.4.2.1). Catalysed by purine-nucleoside phosphorylase: R70723_22015; purine-nucleoside phosphorylase: R70723_16705; purine-nucleoside/S-methyl-5'-thioadenosine phosphorylase / adenosine deaminase: R70723_24510; purine/pyrimidine-nucleoside phosphorylase: R70723_05955.
3. Guanine <=> Xanthine. Reaction R01676. No gene is listed for this step.
4. Xanthine <=> Urate. Reaction R02103 or R02107. No gene is listed for this step.

UDP-Xyl/L-Ara biosynthesis, UDP-Glc => UDP-Xyl => UDP-L-Ala (module M00997, partly present):
1. UDP-glucose <=> UDP-glucuronate. UDP-glucose + H2O + 2 NAD+ <=> UDP-glucuronate + 2 NADH + 2 H+ (R00286, EC 1.1.1.22). Catalysed by UDPglucose 6-dehydrogenase: R70723_04660, R70723_26150, R70723_30315.
2. UDP-glucuronate <=> UDP-D-xylose. UDP-glucuronate <=> UDP-D-xylose + CO2 (R01384, EC 4.1.1.35). Catalysed by UDP-glucuronate decarboxylase: R70723_30335.
3. UDP-D-xylose <=> UDP-L-arabinose. Reaction R01473. No gene is listed for this step.

GDP-Man biosynthesis, Fru-6P => GDP-Man (module M01000, partly present):
1. D-Fructose 6-phosphate <=> D-Mannose 6-phosphate. D-Mannose 6-phosphate <=> D-Fructose 6-phosphate (R00772, EC 5.3.1.8). Catalysed by mannose-6-phosphate isomerase: R70723_06335.
2. D-Mannose 6-phosphate <=> D-Mannose 1-phosphate. Reaction R01818. No gene is listed for this step.
3. D-Mannose 1-phosphate <=> GDP-mannose. GTP + D-Mannose 1-phosphate <=> Diphosphate + GDP-mannose (R00885, EC 2.7.7.13). Catalysed by mannose-1-phosphate guanylyltransferase: R70723_04665, R70723_23345.

Further reactions:
* Propenoyl-CoA <=> Propanoyl-CoA. Propanoyl-CoA + NADP+ <=> Propenoyl-CoA + NADPH + H+ (R00919, EC 1.3.1.-). Catalysed by acrylyl-CoA reductase (NADPH): R70723_12915.
* trans,trans-Farnesyl diphosphate <=> Presqualene diphosphate. 2 trans,trans-Farnesyl diphosphate <=> Diphosphate + Presqualene diphosphate (R00702, EC 2.5.1.96). Catalysed by 4,4'-diapophytoene synthase: R70723_30720.
* Catechol <=> 2-Hydroxymuconate semialdehyde. Catechol + Oxygen <=> 2-Hydroxymuconate semialdehyde (R00816, EC 1.13.11.2). Catalysed by catechol 2,3-dioxygenase: R70723_13155.
* 4-Hydroxy-2-oxopentanoate <=> Pyruvate + Acetaldehyde. Acetaldehyde + Pyruvate <=> 4-Hydroxy-2-oxopentanoate (R00750, EC 4.1.3.39). Catalysed by 4-hydroxy 2-oxovalerate aldolase: R70723_06510.
* Acetaldehyde <=> Acetyl-CoA. Acetaldehyde + CoA + NAD+ <=> Acetyl-CoA + NADH + H+ (R00228, EC 1.2.1.10). Catalysed by acetaldehyde dehydrogenase / alcohol dehydrogenase: R70723_22495.
* 4-Methylcatechol <=> 2-Hydroxy-5-methyl-cis,cis-muconic semialdehyde. 4-Methylcatechol + Oxygen <=> 2-Hydroxy-5-methyl-cis,cis-muconic semialdehyde (R05295, EC 1.13.11.2). Catalysed by catechol 2,3-dioxygenase: R70723_13155.
* Phosphoenolpyruvate <=> Oxaloacetate. Orthophosphate + Oxaloacetate <=> H2O + Phosphoenolpyruvate + CO2 (R00345, EC 4.1.1.31). Catalysed by phosphoenolpyruvate carboxylase: R70723_29190.
* 2-Oxoglutarate + Acetyl-CoA <=> (R)-2-Hydroxybutane-1,2,4-tricarboxylate. Acetyl-CoA + H2O + 2-Oxoglutarate <=> (R)-2-Hydroxybutane-1,2,4-tricarboxylate + CoA (R00271, EC 2.3.3.14). Catalysed by homocitrate synthase NifV: R70723_26505.
* 2-Oxoglutarate <=> L-Glutamate. L-Glutamate + NADP+ + H2O <=> 2-Oxoglutarate + Ammonia + NADPH + H+ (R00248, EC 1.4.1.13, 1.4.1.4). Catalysed by glutamate dehydrogenase (NADP+): R70723_14320; glutamate synthase (NADPH) large chain: R70723_04775; glutamate synthase (NADPH) small chain: R70723_01535, R70723_18080.
* 5'-Methylthioadenosine <=> 5-Methylthio-D-ribose. 5'-Methylthioadenosine + H2O <=> Adenine + 5-Methylthio-D-ribose (R01401, EC 3.2.2.9). Catalysed by adenosylhomocysteine nucleosidase: R70723_13440.
* 5'-Methylthioadenosine <=> S-Methyl-5-thio-D-ribose 1-phosphate. 5'-Methylthioadenosine + Orthophosphate <=> Adenine + S-Methyl-5-thio-D-ribose 1-phosphate (R01402, EC 2.4.2.28). Catalysed by purine-nucleoside/S-methyl-5'-thioadenosine phosphorylase / adenosine deaminase: R70723_24510.
* 15-cis-Phytoene <=> all-trans-Phytofluene. 15-cis-Phytoene + Acceptor <=> all-trans-Phytofluene + Reduced acceptor (R09692, EC 1.3.99.28, 1.3.99.29, 1.3.99.31). Catalysed by phytoene desaturase: R70723_30725.
* all-trans-Phytofluene <=> all-trans-zeta-Carotene. all-trans-Phytofluene + Acceptor <=> all-trans-zeta-Carotene + Reduced acceptor (R04787, EC 1.3.99.28, 1.3.99.29, 1.3.99.31). Catalysed by phytoene desaturase: R70723_30725.
* all-trans-zeta-Carotene <=> all-trans-Neurosporene. all-trans-zeta-Carotene + Reduced acceptor + Oxygen <=> all-trans-Neurosporene + 2 H2O + Acceptor (R04798, EC 1.3.99.26, 1.3.99.28, 1.3.99.31). Catalysed by phytoene desaturase: R70723_30725.
* all-trans-Neurosporene <=> Lycopene. all-trans-Neurosporene + Reduced acceptor + Oxygen <=> Lycopene + Acceptor + 2 H2O (R04800, EC 1.3.99.26, 1.3.99.31). Catalysed by phytoene desaturase: R70723_30725.
* trans-Anhydromevalonate 5-phosphate <=> Isopentenyl phosphate. trans-Anhydromevalonate 5-phosphate <=> Isopentenyl phosphate + CO2 (R12895, EC 4.1.1.126). Catalysed by flavin prenyltransferase: R70723_21370, R70723_28140.
* Dolichyl phosphate D-mannose + [Protein]-L-serine <=> (Man)1 (Ser/Thr)1. Dolichyl phosphate D-mannose + [Protein]-L-serine <=> Dolichyl phosphate + G13027 (R07620, EC 2.4.1.109). Catalysed by dolichyl-phosphate-mannose-protein mannosyltransferase: R70723_02890.
* L-2-Aminoadipate <=> 2-Oxoadipate. L-2-Aminoadipate + 2-Oxoglutarate <=> 2-Oxoadipate + L-Glutamate (R01939, EC 2.6.1.39). Catalysed by 2-aminoadipate transaminase: R70723_09640, R70723_24780.
* D-Glycerate <=> 2-Phospho-D-glycerate. D-Glycerate + ATP <=> 2-Phospho-D-glycerate + ADP (R08572, EC 2.7.1.165). Catalysed by glycerate 2-kinase: R70723_05545.
* 2-Phosphoglycolate <=> Glycolate. 2-Phosphoglycolate + H2O <=> Glycolate + Orthophosphate (R01334, EC 3.1.3.18). Catalysed by phosphoglycolate phosphatase: R70723_09120, R70723_10415, R70723_15305, R70723_20230, R70723_28020.
* Glyoxylate + L-Glutamate <=> 2-Oxoglutarate + Glycine. Glycine + 2-Oxoglutarate <=> Glyoxylate + L-Glutamate (R00372, EC 2.6.1.44, 2.6.1.-). Catalysed by alanine-glyoxylate transaminase / (R)-3-amino-2-methylpropionate-pyruvate transaminase: R70723_02230; 2-aminoadipate transaminase: R70723_09640, R70723_24780.
* Glyoxylate <=> Glycine. L-Alanine + Glyoxylate <=> Pyruvate + Glycine (R00369, EC 2.6.1.44, 2.6.1.-). Catalysed by alanine-glyoxylate transaminase / (R)-3-amino-2-methylpropionate-pyruvate transaminase: R70723_02230; 2-aminoadipate transaminase: R70723_09640, R70723_24780.
* Uridine <=> alpha-D-Ribose 1-phosphate. Uridine + Orthophosphate <=> Uracil + alpha-D-Ribose 1-phosphate (R01876, EC 2.4.2.2). Catalysed by pyrimidine-nucleoside phosphorylase: deoA (R70723_22010); purine/pyrimidine-nucleoside phosphorylase: R70723_05955.
* D-Ribulose 1-phosphate <=> Glycerone phosphate. D-Ribulose 1-phosphate <=> Glycerone phosphate + Glycolaldehyde (R12696, EC 4.1.2.17). Catalysed by L-fuculose-phosphate aldolase: R70723_25765.
* 1,4-Dihydroxy-2-naphthoate + all-trans-Polyprenyl diphosphate <=> Demethylmenaquinol. all-trans-Polyprenyl diphosphate + 1,4-Dihydroxy-2-naphthoate <=> Demethylmenaquinol + Diphosphate + CO2 (R10757, EC 2.5.1.74). Catalysed by 1,4-dihydroxy-2-naphthoate polyprenyltransferase: R70723_31065.
* Demethylmenaquinol <=> Menaquinol. Demethylmenaquinol + S-Adenosyl-L-methionine <=> Menaquinol + S-Adenosyl-L-homocysteine (R09736, EC 2.1.1.163). Catalysed by demethylmenaquinone methyltransferase / 2-methoxy-6-polyprenyl-1,4-benzoquinol methylase: R70723_21380.
* 4-Hydroxybenzoate + all-trans-Polyprenyl diphosphate <=> 4-Hydroxy-3-polyprenylbenzoate. all-trans-Polyprenyl diphosphate + 4-Hydroxybenzoate <=> 4-Hydroxy-3-polyprenylbenzoate + Diphosphate (R05000, EC 2.5.1.39). Catalysed by 4-hydroxybenzoate polyprenyltransferase: R70723_02235, R70723_21375.
* 4-Hydroxy-3-polyprenylbenzoate <=> 2-Polyprenylphenol. 2-Polyprenylphenol + CO2 <=> 4-Hydroxy-3-polyprenylbenzoate (R04985, EC 4.1.1.98). Catalysed by 4-hydroxy-3-polyprenylbenzoate decarboxylase: R70723_10945; flavin prenyltransferase: R70723_21370, R70723_28140.
* 2-Methoxy-6-all-trans-polyprenyl-1,4-benzoquinol <=> 5-Methoxy-2-methyl-3-(all-trans-polyprenyl)benzene-1,4-diol. S-Adenosyl-L-methionine + 2-Methoxy-6-all-trans-polyprenyl-1,4-benzoquinol <=> S-Adenosyl-L-homocysteine + 5-Methoxy-2-methyl-3-(all-trans-polyprenyl)benzene-1,4-diol (R09737, EC 2.1.1.201). Catalysed by demethylmenaquinone methyltransferase / 2-methoxy-6-polyprenyl-1,4-benzoquinol methylase: R70723_21380.
* beta-D-Glucuronoside <=> D-Glucuronate. H2O + beta-D-Glucuronoside <=> D-Glucuronate + Alcohol (R01478, EC 3.2.1.31). Catalysed by beta-glucuronidase: R70723_06095, R70723_09680, R70723_23965.
* Xylitol <=> D-Xylulose. Xylitol + NAD+ <=> D-Xylulose + NADH + H+ (R01896, EC 1.1.1.14). Catalysed by L-iditol 2-dehydrogenase: R70723_16190.
* D-Xylulose <=> D-Xylulose 5-phosphate. ATP + D-Xylulose <=> ADP + D-Xylulose 5-phosphate (R01639, EC 2.7.1.17). Catalysed by xylulokinase: R70723_28690.
* (GlcA)2 (GlcNAc)1 (S)1 <=> (GlcA)1 (GlcNAc)1 (S)1. G13040 + H2O <=> G09660 + D-Glucuronate (R07818, EC 3.2.1.31). Catalysed by beta-glucuronidase: R70723_06095, R70723_09680, R70723_23965.
* (3S)-3-Hydroxyadipyl-CoA <=> 3-Oxoadipyl-CoA. (3S)-3-Hydroxyadipyl-CoA + NAD+ <=> 3-Oxoadipyl-CoA + NADH + H+ (R06941, EC 1.1.1.157). Catalysed by 3-hydroxybutyryl-CoA dehydrogenase: R70723_21130.
* L-Leucine <=> 4-Methyl-2-oxopentanoate. L-Leucine + 2-Oxoglutarate <=> 4-Methyl-2-oxopentanoate + L-Glutamate (R01090, EC 2.6.1.42). Catalysed by branched-chain amino acid aminotransferase: R70723_25850.
* 4-Methyl-2-oxopentanoate + Thiamin diphosphate <=> 3-Methyl-1-hydroxybutyl-ThPP + CO2 (R07601, EC 1.2.4.4). Catalysed by 2-oxoisovalerate dehydrogenase E1 component subunit alpha: R70723_22085; 2-oxoisovalerate dehydrogenase E1 component subunit beta: R70723_22080.
* 3-Methyl-1-hydroxybutyl-ThPP + Enzyme N6-(lipoyl)lysine <=> [Dihydrolipoyllysine-residue (2-methylpropanoyl)transferase] S-(3-methylbutanoyl)dihydrolipoyllysine + Thiamin diphosphate (R07602, EC 1.2.4.4). Catalysed by 2-oxoisovalerate dehydrogenase E1 component subunit alpha: R70723_22085; 2-oxoisovalerate dehydrogenase E1 component subunit beta: R70723_22080.
* [Dihydrolipoyllysine-residue (2-methylpropanoyl)transferase] S-(3-methylbutanoyl)dihydrolipoyllysine <=> 3-Methylbutanoyl-CoA + Enzyme N6-(dihydrolipoyl)lysine. 3-Methylbutanoyl-CoA + Enzyme N6-(dihydrolipoyl)lysine <=> CoA + [Dihydrolipoyllysine-residue (2-methylpropanoyl)transferase] S-(3-methylbutanoyl)dihydrolipoyllysine (R04097, EC 2.3.1.168). Catalysed by 2-oxoisovalerate dehydrogenase E2 component (dihydrolipoyl transacylase): R70723_22075.
* N-Acetyl-L-citrulline <=> L-Citrulline. N-Acetyl-L-citrulline + H2O <=> Acetate + L-Citrulline (R09107, EC 3.5.1.16). Catalysed by acetylornithine deacetylase: R70723_12455.
* Anthraniloyl-CoA <=> 2-Methylquinolin-4-ol. Anthraniloyl-CoA + 2 Malonyl-CoA <=> 2-Methylquinolin-4-ol + 3 CO2 + 3 CoA (R12049, EC 2.3.1.-). Catalysed by acyl carrier protein: R70723_12485, R70723_14810, R70723_17190, R70723_17220.
* Indoleglycerol phosphate <=> Indole. Indoleglycerol phosphate <=> Indole + D-Glyceraldehyde 3-phosphate (R02340, EC 4.2.1.20). Catalysed by tryptophan synthase alpha chain: R70723_21300; tryptophan synthase beta chain: R70723_21305.
* Nitrogen <=> Ammonia. 16 ATP + Nitrogen + 8 Reduced ferredoxin + 8 H+ + 16 H2O <=> 16 Orthophosphate + 16 ADP + 8 Oxidized ferredoxin + 2 Ammonia + Hydrogen (R05185, EC 1.18.6.1). Catalysed by nitrogenase molybdenum-iron protein alpha chain: R70723_26540; nitrogenase iron protein NifH: nifH (R70723_26545); nitrogenase molybdenum-iron protein beta chain: R70723_26535.
* L-2-Amino-6-oxoheptanedioate <=> meso-2,6-Diaminoheptanedioate. meso-2,6-Diaminoheptanedioate + NADP+ + H2O <=> L-2-Amino-6-oxoheptanedioate + Ammonia + NADPH + H+ (R02755, EC 1.4.1.16). Catalysed by diaminopimelate dehydrogenase: R70723_14315.
* Acetate <=> Acetyl-CoA. ATP + Acetate + CoA <=> AMP + Diphosphate + Acetyl-CoA (R00235, EC 6.2.1.1). Catalysed by acetyl-CoA synthetase: R70723_03640, R70723_13450.
* 5,10-Methylenetetrahydrofolate <=> 5-Methyltetrahydrofolate. 5-Methyltetrahydrofolate + NAD+ <=> 5,10-Methylenetetrahydrofolate + NADH + H+ (R07168, EC 1.5.1.54). Catalysed by methionine synthase / methylenetetrahydrofolate reductase (NADH): R70723_13615.
* 2-Oxo-3-hydroxy-4-phosphobutanoate <=> O-Phospho-4-hydroxy-L-threonine. O-Phospho-4-hydroxy-L-threonine + 2-Oxoglutarate <=> 2-Oxo-3-hydroxy-4-phosphobutanoate + L-Glutamate (R05085, EC 2.6.1.52). Catalysed by phosphoserine aminotransferase: R70723_09605.
* Thiamin monophosphate <=> Thiamine. Thiamin monophosphate + H2O <=> Thiamine + Orthophosphate (R02135, EC 3.1.3.1, 3.1.3.100). Catalysed by alkaline phosphatase: R70723_14565, R70723_29855; ribosome biogenesis GTPase / thiamine phosphate phosphatase: R70723_13680, R70723_18455, R70723_19115.
* Thiamine <=> Thiamin diphosphate. ATP + Thiamine <=> AMP + Thiamin diphosphate (R00619, EC 2.7.6.2). Catalysed by thiamine pyrophosphokinase: R70723_18130.
* 2-trans,6-trans-Farnesal <=> Farnesoic acid. 2-trans,6-trans-Farnesal + NAD+ + H2O <=> Farnesoic acid + NADH + H+ (R08146, EC 1.2.1.3). Catalysed by aldehyde dehydrogenase (NAD+): R70723_31345.
* Dethiobiotin <=> Biotin. Dethiobiotin + Sulfur donor + 2 S-Adenosyl-L-methionine + 2 e- + 2 H+ <=> Biotin + 2 L-Methionine + 2 5'-Deoxyadenosine (R01078, EC 2.8.1.6). Catalysed by biotin synthase: R70723_15770.
* L-Threonine <=> 2-Oxobutanoate. L-Threonine <=> 2-Oxobutanoate + Ammonia (R00996, EC 4.3.1.19). Catalysed by threonine dehydratase: R70723_03070.
* S-Adenosyl-L-homocysteine <=> S-Ribosyl-L-homocysteine. S-Adenosyl-L-homocysteine + H2O <=> S-Ribosyl-L-homocysteine + Adenine (R00194, EC 3.2.2.9). Catalysed by adenosylhomocysteine nucleosidase: R70723_13440.
* 7,8-Dihydroneopterin 3'-triphosphate <=> 6-Pyruvoyltetrahydropterin. 7,8-Dihydroneopterin 3'-triphosphate <=> 6-Pyruvoyltetrahydropterin + Triphosphate (R04286, EC 4.2.3.12). Catalysed by 6-pyruvoyltetrahydropterin/6-carboxytetrahydropterin synthase: R70723_17655.
* Ammonia <=> L-Glutamine. ATP + L-Glutamate + Ammonia <=> ADP + Orthophosphate + L-Glutamine (R00253, EC 6.3.1.2). Catalysed by glutamine synthetase: R70723_09590, R70723_18320.
* (2R)-O-Phospho-3-sulfolactate <=> (2R)-3-Sulfolactate. (2R)-O-Phospho-3-sulfolactate + H2O <=> (2R)-3-Sulfolactate + Orthophosphate (R05789, EC 3.1.3.71). Catalysed by 2-phosphosulfolactate phosphatase: R70723_24295.
* (2R)-3-Sulfolactate <=> 3-Sulfopyruvate. (2R)-3-Sulfolactate + NAD+ <=> 3-Sulfopyruvate + NADH + H+ (R07136, EC 1.1.1.37). Catalysed by malate dehydrogenase: R70723_10595.
* 3-Oxopropanoate <=> Acetyl-CoA. 3-Oxopropanoate + CoA + NAD+ <=> Acetyl-CoA + CO2 + NADH + H+ (R00705, EC 1.2.1.18, 1.2.1.27). Catalysed by malonate-semialdehyde dehydrogenase (acetylating) / methylmalonate-semialdehyde dehydrogenase: R70723_01150, R70723_31160.
* 3-Oxopropanoate <=> Acetyl-CoA. 3-Oxopropanoate + CoA + NADP+ <=> Acetyl-CoA + CO2 + NADPH + H+ (R00706, EC 1.2.1.18). Catalysed by malonate-semialdehyde dehydrogenase (acetylating) / methylmalonate-semialdehyde dehydrogenase: R70723_01150, R70723_31160.
* O-Phospho-L-homoserine <=> L-Threonine. O-Phospho-L-homoserine + H2O <=> L-Threonine + Orthophosphate (R01466, EC 4.2.3.1). Catalysed by threonine synthase: R70723_03920.
* Reduced FMN <=> FMN. Reduced FMN + NAD+ <=> FMN + NADH + H+ (R05705, EC 1.5.1.39). Catalysed by FMN reductase [NAD(P)H]: R70723_27045.
* L-Xylulose 5-phosphate <=> L-Ribulose 5-phosphate. L-Ribulose 5-phosphate <=> L-Xylulose 5-phosphate (R03244, EC 5.1.3.22). Catalysed by L-ribulose-5-phosphate 3-epimerase: R70723_22860.
* L-Ribulose 5-phosphate <=> D-Xylulose 5-phosphate (R05850, EC 5.1.3.4). Catalysed by L-ribulose-5-phosphate 4-epimerase: araD (R70723_32200).
* (GalNAc)2 (GlcA)1 (S)1 <=> DWA-2. G13043 + H2O <=> DWA-2 + N-Acetylgalactosamine (R07824, EC 3.2.1.35). Catalysed by hyaluronoglucosaminidase: R70723_26645.
* 3-Aminopropanal <=> beta-Alanine. 3-Aminopropanal + NAD+ + H2O <=> beta-Alanine + NADH + H+ (R00904, EC 1.2.1.3). Catalysed by aldehyde dehydrogenase (NAD+): R70723_31345.
* D-Glucose 1-phosphate <=> CDP-glucose. CTP + D-Glucose 1-phosphate <=> Diphosphate + CDP-glucose (R00956, EC 2.7.7.33). Catalysed by glucose-1-phosphate cytidylyltransferase: R70723_30340.
